4-hydroxyphenylacetate degradation in an organism or community that the file does not name
Subsystem of metaCyc (sthiele/pyasp), a genome-scale metabolic model of an organism or community that the file does not name. It holds 4 reactions.
The model file names no subsystems; reactions are grouped by the subsystem or pathway that their identifiers have in BiGG, VMH, KEGG or MetaCyc, so a group may be only a fragment of its pathway.

- oxygen: O2 + FADH2: C27H33N9O15P2 + 4-hydroxyphenylacetate: C8H7O3 ⇌ H+: H + H2O: H2O + FAD: C27H30N9O15P2 + 3,4-dihydroxyphenylacetate: C8H7O4 in the CCO-CYTOSOL. 4 HPA 3-hydroxylase, no gene assigned.
- 2-hydroxy-5-carboxymethylmuconate semialdehyde: C8H6O6 + NAD+: C21H26N7O14P2 + H2O: H2O ⇌ 2 H+: H + 5-carboxymethyl-2-hydroxymuconate: C8H5O7 + NADH: C21H27N7O14P2 in the CCO-CYTOSOL. 5-carboxymethyl-2-hydroxymuconic-semialdehyde:NAD+ oxidoreductase, no gene assigned.
- succinate semialdehyde: C4H5O3 + NADP+: C21H25N7O17P3 + H2O: H2O ⇌ succinate: C4H4O4 + NADPH: C21H26N7O17P3 + 2 H+: H in the CCO-CYTOSOL. Succinate-semialdehyde:NADP+ oxidoreductase, no gene assigned.
- 2-hydroxyhepta-2,4-dienedioate: C7H6O5 + H2O: H2O ⇌ 4-hydroxy-2-ketopimelate: C7H8O6 in the CCO-CYTOSOL. rxn02882, no gene assigned.